One subsystem of EMBL GEMs Comamonas aquatica CJG, a genome-scale metabolic model of Comamonas aquatica CJG: 9 reactions and 11 genes.
The model file names no subsystems; reactions are grouped by the subsystem or pathway that their identifiers have in BiGG, VMH, KEGG or MetaCyc, so a group may be only a fragment of its pathway.

1. Alanine racemase, EC 5.1.1.1
   L-Alanine <=> D-Alanine  (cytosol)
   Genes: WP_045265693.1

2. D-Amino acid dehydrogenase, EC 1.4.99.1
   D-Alanine + FAD + H2O => FADH2 + Ammonium + Pyruvate  (cytosol)
   Genes: KAQ61_RS03930 [WP_045266489_1]

3. L-alanine transaminase, EC 2.6.1.2
   2-Oxoglutarate + L-Alanine <=> L-Glutamate + Pyruvate  (cytosol)
   Genes: WP_045267059.1 or WP_045267296.1 or WP_045267793.1

4. Aspartate transaminase, EC 2.6.1.1
   2-Oxoglutarate + L-Aspartate <=> L-Glutamate + Oxaloacetate  (cytosol)
   Genes: WP_045266743.1 or WP_045267296.1 or WP_045267791.1 or WP_045267793.1

5. E L-alanine-alpha-keto acid aminotransferase, EC 2.6.1.12
   L-Alanine + Oxaloacetate <=> L-Aspartate + Pyruvate  (cytosol)
   Genes: WP_045265950.1

6. Asparagine synthetase, EC 6.3.1.1
   L-Aspartate + ATP + Ammonium => AMP + L-Asparagine + H+ + Diphosphate  (cytosol)
   Genes: WP_070356675.1

7. L-asparaginase, EC 3.5.1.38
   L-Asparagine + H2O => L-Aspartate + Ammonium  (cytosol)
   Genes: WP_070356675.1

8. L-aspartase, EC 4.3.1.1
   L-Aspartate => Fumarate + Ammonium  (cytosol)
   Genes: WP_045265873.1

9. Aspartate semialdehyde dehydrogenase  irreversible, EC 1.2.1.11
   4-Phospho-L-aspartate + H+ + NADPH => L-Aspartate 4-semialdehyde + NADP+ + Phosphate  (cytosol)
   Genes: WP_045267306.1

Genes: WP_045265693.1, WP_045267059.1, WP_045267296.1, WP_045267793.1, WP_045267306.1, WP_070356675.1, WP_045265873.1, WP_045266743.1, WP_045267791.1, WP_045265950.1, KAQ61_RS03930

Subsystem: Alanine and Aspartate Metabolism